Clostridioides_9 (cgj-tang/MAMBO_MCMC_run): Glyoxylate and dicarboxylate metabolism
Organism: an organism or community that the file does not name
7 reactions and 9 genes.
The model file names no subsystems; reactions are grouped by the subsystem or pathway that their identifiers have in BiGG, VMH, KEGG or MetaCyc, so a group may be only a fragment of its pathway.

1. Formate:NAD+ oxidoreductase (rxn00371_c0), EC 1.17.1.9, 1.2.1.2
   NAD + Formate → NADH + CO2  (cytosol_0)
   Genes: (kb|g.3022.peg.3876) or (kb|g.3022.peg.2478)

2. Glycerate NAD oxidoreductase (rxn01280_c0), EC 1.1.1.60
   NAD + Glycerate ⇌ NADH + H+ + Tartronate semialdehyde  (cytosol_0)
   Genes: kb|g.3022.peg.2691

3. Glycerate NADP oxidoreductase (rxn01281_c0), EC 1.1.1.60
   NADP + Glycerate ⇌ NADPH + H+ + Tartronate semialdehyde  (cytosol_0)
   Genes: kb|g.3022.peg.2691

4. 4-Hydroxy-2-oxoglutarate glyoxylate-lyase (rxn00328_c0), EC 4.1.3.16, 4.1.3.42
   4-Hydroxy-2-oxoglutarate ⇌ Pyruvate + Glyoxalate  (cytosol_0)
   Genes: (kb|g.3022.peg.3152) and unknown gene

5. R Tartrate hydro lyase (rxn00245_c0), EC 4.2.1.32
   Tartrate → H2O + Oxaloacetate  (cytosol_0)
   Genes: (kb|g.3022.peg.868) or (kb|g.3022.peg.744)

6. 2-Phosphoglycolate phosphohydrolase (rxn00980_c0), EC 3.1.3.18
   H2O + 2-Phosphoglycolate → Phosphate + H+ + Glycolate  (cytosol_0)
   Genes: kb|g.3022.peg.3699

7. (3R)-3-Hydroxybutanoyl-CoA hydro-lyase (rxn02168_c0), EC 4.2.1.55
   (R)-3-Hydroxybutanoyl-CoA ⇌ H2O + Crotonyl-CoA  (cytosol_0)
   Genes: (kb|g.3022.peg.139) or (kb|g.3022.peg.3620)